Glycine, serine, alanine, and threonine metabolism in Escherichia coli P0305260 13
Subsystem of AGORA2 Escherichia coli P0305260 13, a genome-scale metabolic model of Escherichia coli P0305260 13, version 2.01. It holds 21 reactions and 27 genes.

1. aspartate kinase, irreversible
   L-aspartate + ATP → 4-Phospho-L-aspartate + ADP  (cytosol)
   Genes: 1116087.3.4220.peg or 1116087.3.4294.peg or 1116087.3.4720.peg

2. aspartate-semialdehyde dehydrogenase, EC 1.2.1.11
   L-Aspartate 4-semialdehyde + NADP+ + phosphate ⇌ 4-Phospho-L-aspartate + H+ + NADPH  (cytosol)
   Genes: 1116087.3.2510_2.peg or 1116087.3.3645_2.peg

3. choline dehydrogenase, EC 1.1.1.-, 1.1.1.1
   Choline + NAD+ → betaine aldehyde + H+ + NADH  (cytosol)
   Genes: ECP030526013_RS01790

4. betaine-aldehyde dehydrogenase, EC 1.2.1.8
   betaine aldehyde + H2O + NAD+ → glycine betaine + 2 H+ + NADH  (cytosol)
   Genes: ECP030526013_RS01795

5. betaine-aldehyde dehydrogenase, EC 1.2.1.8
   betaine aldehyde + H2O + NADP+ → glycine betaine + 2 H+ + NADPH  (cytosol)
   Genes: ECP030526013_RS01795

6. homoserine dehydrogenase (NADH), EC 1.1.1.3
   L-homoserine + NAD+ ⇌ L-Aspartate 4-semialdehyde + H+ + NADH  (cytosol)
   Genes: 1116087.3.4220_1.peg or 1116087.3.4720_1.peg

7. homoserine dehydrogenase (NADPH), EC 1.1.1.3
   L-homoserine + NADP+ ⇌ L-Aspartate 4-semialdehyde + H+ + NADPH  (cytosol)
   Genes: 1116087.3.4220.peg or 1116087.3.4720.peg

8. homoserine kinase, EC 2.7.1.39
   ATP + L-homoserine → ADP + H+ + O-phosphonato-L-homoserine(2-)  (cytosol)
   Genes: 1116087.3.4721_6.peg

9. Threonine Synthase, EC 4.2.3.1
   H2O + O-phosphonato-L-homoserine(2-) → phosphate + L-threonine  (cytosol)
   Genes: 1116087.3.4722.peg

10. Threonine aldolase
   L-threonine → Acetaldehyde + Glycine  (cytosol)
   Genes: 1116087.3.965.peg

11. glycine-cleavage complex, EC 1.4.4.2
   Glycine + H+ + Lipoylprotein → S-Aminomethyldihydrolipoylprotein + CO2  (cytosol)
   Genes: ECP030526013_RS15620

12. glycine cleavage complex, EC 2.1.2.10
   S-Aminomethyldihydrolipoylprotein + 5,6,7,8-Tetrahydrofolate → Dihydrolipolprotein + 5,10-Methylenetetrahydrofolate + Ammonium  (cytosol)
   Genes: ECP030526013_RS15625 and ECP030526013_RS15630

13. glycine-cleavage complex, EC 1.8.1.4
   Dihydrolipolprotein + NAD+ → H+ + Lipoylprotein + NADH  (cytosol)
   Genes: ECP030526013_RS00530 or (ECP030526013_RS15620 and ECP030526013_RS15625) or unknown genes and ECP030526013_RS15625)

14. Glycine Hydroxymethyltransferase, Reversible, EC 2.1.2.1
   L-serine + 5,6,7,8-Tetrahydrofolate ⇌ Glycine + H2O + 5,10-Methylenetetrahydrofolate  (cytosol)
   Genes: 1116087.3.2744.peg

15. glycine C-acetyltransferase, EC 2.3.1.29
   Acetyl-CoA + Glycine ⇌ L-2-amino-3-oxobutanoic acid + CoA  (cytosol)
   Genes: 1116087.3.3180_5.peg or 1116087.3.3845_4.peg

16. L-threonine dehydrogenase, EC 1.1.1.103
   NAD+ + L-threonine → L-2-amino-3-oxobutanoic acid + H+ + NADH  (cytosol)
   Genes: 1116087.3.3844.peg

17. L-Threonine Deaminase, EC 4.3.1.19
   L-threonine → 2-Oxobutanoate + Ammonium  (cytosol)
   Genes: 1116087.3.3325_2.peg or 1116087.3.4045_3.peg

18. 3-Phospho-D-glycerateNAD+ 2-oxidoreductase, EC 1.1.1.95
   3-Phospho-D-glycerate + NAD+ ⇌ 3-phosphonatooxypyruvate(3-) + H+ + NADH  (cytosol)
   Genes: 1116087.3.1199.peg

19. Phosphoserine Transaminase, EC 2.6.1.52
   3-phosphonatooxypyruvate(3-) + L-glutamate → 2-Oxoglutarate + O-Phospho-L-serine  (cytosol)
   Genes: 1116087.3.1003_2.peg or 1116087.3.1004_2.peg

20. Phosphoserine Phosphatase (L-Serine), EC 3.1.3.3
   H2O + O-Phospho-L-serine → phosphate + L-serine  (cytosol)
   Genes: 1116087.3.4704_4.peg

21. d_Serine deaminase, EC 4.3.1.18
   D-serine → Ammonium + Pyruvate  (cytosol)
   Genes: ECP030526013_RS12955